Pathway: DNA replication - Enterococcus faecium ATCC 8459 = NRRL B-2354
KEGG pathway efm03030
Organism: Enterococcus faecium ATCC 8459 = NRRL B-2354 (Prokaryotes > Bacteria > Bacilli > Enterococcus)
The steps and any description are KEGG's general ones. This genome's genes are matched to them by orthology.
Class: Genetic Information Processing > Replication and repair

Genes
* M7W_130: DNA polymerase III alpha subunit [K02342; EC 2.7.7.7]
* M7W_843: Exonuclease [K02342; EC 2.7.7.7]
* M7W_1475: DNA polymerase III alpha subunit [K02337; EC 2.7.7.7]
* M7W_1195: DNA polymerase III alpha subunit [K03763; EC 2.7.7.7]
* M7W_2162: DNA polymerase III subunits gamma and tau [K02343; EC 2.7.7.7]
* M7W_2157: DNA polymerase III delta prime subunit [K02341; EC 2.7.7.7]
* M7W_1746: DNA polymerase III delta subunit [K02340; EC 2.7.7.7]
* M7W_224: DNA polymerase III beta subunit [K02338; EC 2.7.7.7]
* M7W_234: Replicative DNA helicase, SA14-24 [K02314; EC 5.6.2.3]
* M7W_1592: DNA primase [K02316; EC 2.7.7.101]
* M7W_103: Single-stranded DNA-binding protein [K03111]
* M7W_230: Single-stranded DNA-binding protein [K03111]
* M7W_1848: RNase H [K03469; EC 3.1.26.4]
* M7W_1642: Ribonuclease HII [K03470; EC 3.1.26.4]
* M7W_898: Ribonuclease HIII [K03471; EC 3.1.26.4]
* M7W_1304: DNA polymerase I [K02335; EC 2.7.7.7]
* M7W_1260: DNA ligase [K01972; EC 6.5.1.2]
